SRR9220487.asm1 (Gibbons-Lab/2021_microbiome_course_data): Cysteine Metabolism
Organism: an organism or community that the file does not name
20 reactions and 38 genes.
The model file names no subsystems; reactions are grouped by the subsystem or pathway that their identifiers have in BiGG, VMH, KEGG or MetaCyc, so a group may be only a fragment of its pathway.

1. 3-sulfino-alanine transaminase (irreversible) (3SALATAi), EC 2.6.1.1
   3-Sulfino-L-alanine + 2-Oxoglutarate + H+ ⇌ 3-Sulfinopyruvate + L-Glutamate  (cytosol)
   Genes: k141_107_85 or k141_138_31 or k141_99_6
   MetaNetX MNXR94980

2. Alanyl aminopeptidase (cys-gly) (AMPTASECG), EC 3.4.11.1, 3.4.11.2, 3.4.11.23, 3.4.13.-, 3.4.13.18
   Cys Gly + H2O → L-Cysteine + Glycine  (cytosol)
   Genes: k141_122_117 or k141_122_124 or k141_24_127 or k141_2_101 or k141_45_13 or k141_99_2 or (k141_114_27 and k141_24_127)
   Rhea 28783, 28784; KEGG R00899; MetaNetX MNXR95828

3. Cysteine Desulfhydrase (CYSDS), EC 4.4.1.1, 4.4.1.28, 4.4.1.8
   L-Cysteine + H2O → Hydrogen sulfide + Ammonium + Pyruvate  (cytosol)
   Genes: k141_18_7 or k141_32_16 or k141_33_40 or k141_79_51 or k141_91_94
   Rhea 24931, 24932; KEGG R00782; MetaNetX MNXR96994

4. Cysteine synthase (CYSS), EC 2.5.1.47, 2.5.1.65
   O-Acetyl-L-serine + Hydrogen sulfide → Acetate + L-Cysteine + H+  (cytosol)
   Genes: k141_122_11 or k141_122_17
   Rhea 14829, 14830; KEGG R00897; MetaNetX MNXR97007

5. Cysteine desulfurase (CYSDSF)
   L-Cysteine ⇌ L-Alanine + Sulfur  (cytosol)
   Genes: k141_122_124
   MetaNetX MNXR138195

6. Cysteine transaminase (CYSTA), EC 2.6.1.1, 2.6.1.3
   2-Oxoglutarate + L-Cysteine → L-Glutamate + Mercaptopyruvate  (cytosol)
   Genes: k141_107_85 or k141_137_45 or k141_138_31 or k141_45_94 or k141_99_6
   Rhea 17441, 17442; KEGG R00895, R00896; MetaNetX MNXR96990

7. 3-mercaptopyruvate sulfurtransferase (MCPST), EC 2.8.1.2
   Hydrogen cyanide + Mercaptopyruvate → H+ + Pyruvate + Thiocyanate  (cytosol)
   Genes: k141_122_114 or k141_149_142
   Rhea 21740, 21741; KEGG R03106; MetaNetX MNXR138585

8. Cysteine synthase (CYSS_2), EC 2.5.1.47, 2.5.1.65
   O-Acetyl-L-serine + Hydrogen sulfide → Acetate + L-Cysteine + H+  (cytosol)
   Genes: k141_122_11
   Rhea 14829, 14830; KEGG R00897; MetaNetX MNXR97007

9. ASPA2
   3-Sulfino-L-alanine + 2-Oxoglutarate + H+ → 3-Sulfinopyruvate + L-Glutamate  (cytosol)
   Genes: k141_137_45

10. D-cysteine desulfhydrase (CYSDDS), EC 4.4.1.15
   D-Cysteine + H2O → Hydrogen sulfide + Ammonium + Pyruvate  (cytosol)
   Genes: k141_32_16
   Rhea 11268, 11269; KEGG R01874; MetaNetX MNXR96992

11. Sulfate adenyltransferase (SADT2), EC 2.7.7.4
   ATP + GTP + H2O + Sulfate → Adenosine 5'-phosphosulfate + GDP + Phosphate + Diphosphate  (cytosol)
   Genes: k141_153_94 and k141_153_95
   MetaNetX MNXR104241

12. Adenylyl-sulfate kinase (ADSK), EC 2.7.1.25
   Adenosine 5'-phosphosulfate + ATP → ADP + H+ + 3'-Phosphoadenylyl sulfate  (cytosol)
   Genes: k141_153_93 or k141_153_94 or (k141_153_94 and k141_153_95)
   Rhea 24152, 24153; KEGG R00509; MetaNetX MNXR95159

13. Phosphoadenylyl-sulfate reductase (thioredoxin) (PAPSR), EC 1.8.4.8
   3'-Phosphoadenylyl sulfate + Reduced thioredoxin → 2 H+ + Adenosine 3',5'-bisphosphate + Sulfite + Oxidized thioredoxin  (cytosol)
   Genes: k141_110_41 or k141_137_47 or k141_153_106 or k141_90_24 or k141_94_16 or (k141_110_41 and k141_153_106) or (k141_153_106 and k141_94_16)
   KEGG R02021; MetaNetX MNXR102376

14. 3',5'-bisphosphate nucleotidase (BPNT), EC 3.1.3.7, 3.1.3.97
   H2O + Adenosine 3',5'-bisphosphate → AMP + Phosphate  (cytosol)
   Genes: k141_153_87 or k141_24_170
   Rhea 10040, 10041; KEGG R00188; MetaNetX MNXR96321

15. Sulfite reductase (NADPH2) (SULR), EC 1.8.1.2
   5 H+ + 3 NADPH + Sulfite → 3 H2O + Hydrogen sulfide + 3 NADP+  (cytosol)
   Genes: k141_153_107 or k141_153_108 or (k141_153_107 and k141_153_108)
   Rhea 13801, 13802; KEGG R00858; MetaNetX MNXR104650

16. Phosphoadenylyl-sulfate reductase (glutaredoxin) (PAPSR2), EC 1.8.4.8
   Glutaredoxin (reduced) + 3'-Phosphoadenylyl sulfate → Glutaredoxin (oxidized) + 2 H+ + Adenosine 3',5'-bisphosphate + Sulfite  (cytosol)
   Genes: k141_124_61 or k141_153_106 or k141_91_61 or k141_99_83 or (k141_124_61 and k141_153_106) or (k141_13_88 and k141_153_106) or (k141_153_106 and k141_91_61) or (k141_153_106 and k141_99_83)
   MetaNetX MNXR102377

17. Serine O-acetyltransferase (SERAT), EC 2.3.1.30
   Acetyl-CoA + L-Serine ⇌ O-Acetyl-L-serine + CoA  (cytosol)
   Genes: k141_124_64
   Rhea 24560, 24561; KEGG R00586; MetaNetX MNXR104275

18. Cysteine synthase  Thiosulfate (AHSERL4), EC 2.5.1.47, 2.5.1.49, 4.2.99.8
   O-Acetyl-L-serine + Reduced thioredoxin + Thiosulfate → Acetate + L-Cysteine + H+ + Sulfite + Oxidized thioredoxin  (cytosol)
   Genes: k141_122_11 or k141_122_17
   KEGG R04859; MetaNetX MNXR95636

19. O-acetyl-L-serine sulfhydrylase (SLCYSS), EC 2.5.1.47
   O-Acetyl-L-serine + Thiosulfate → Acetate + S-Sulfo-L-cysteine  (cytosol)
   Genes: k141_122_11 or k141_122_17 or k141_18_7
   Rhea 30891, 30892; KEGG R03132; MetaNetX MNXR95415

20. S-sulfo-L-cysteine sulfite lyase (SCYSSL)
   2 Reduced glutathione + S-Sulfo-L-cysteine → L-Cysteine + Oxidized glutathione + H+ + Sulfite  (cytosol)
   MetaNetX MNXR104299